Lactobacillus plantarum strain HFC8 (Tjmoutinho/Lactobacillus): Butanoate metabolism
Organism: Lactiplantibacillus plantarum
3 reactions and 2 genes.
The model file names no subsystems; reactions are grouped by the subsystem or pathway that their identifiers have in BiGG, VMH, KEGG or MetaCyc, so a group may be only a fragment of its pathway.

1. (R,R)-Butane-2,3-diol:NAD+ oxidoreductase (rxn02112_c), EC 1.1.1.4
   NAD + BDOH ⇌ NADH + H+ + ACTN  (cytosol)
   Genes: 1590_._154_._peg_._3400

2. (R)-Acetoin racemase (rxn02115_c), EC 5.1.2.4
   ACTN ⇌ (S)-Acetoin  (cytosol)
   Genes: 1590_._154_._peg_._162

3. Acetoin:NAD+ oxidoreductase (rxn01685_c), EC 1.1.1.-, 1.1.1.304, 1.1.1.5
   NAD + ACTN ⇌ NADH + H+ + DTYL  (cytosol)
   Genes: 1590_._154_._peg_._3400

Genes: 1590_._154_._peg_._3400, 1590_._154_._peg_._162